Zeatin biosynthesis in Bacillus atrophaeus ATCC 9372 1
Subsystem of AGORA2 Bacillus atrophaeus ATCC 9372 1, a genome-scale metabolic model of Bacillus atrophaeus ATCC 9372 1, version 2.01. It holds 3 reactions and 3 genes.

1. 2-Isopentenyl-diphosphate:ATP delta2-isopentenyltransferase
   ATP + Dimethylallyl diphosphate + H+ ⇌ Isopentenyladenosine-5-triphosphate + Diphosphate  (cytosol)
   Genes: BATRMS_RS18890 or WP_003328546.1

2. 2-Isopentenyl-diphosphate:ADP delta2-isopentenyltransferase
   ADP + Dimethylallyl diphosphate + H+ ⇌ Isopnetenyladenosine-5-diphosphate + Diphosphate  (cytosol)
   Genes: BATRMS_RS18890 or WP_003328546.1

3. Thiazole tautomerase (TenI)
   2-[(2R,5Z)-2-Carboxy-4-methylthiazol-5(2H)-ylidene]ethyl phosphate ⇌ 4-Methyl-5-[2-(phosphonooxy)ethyl]-1,3-thiazole-2-carboxylate  (cytosol)
   Genes: 903520.3.1710_3.peg